Starch and sucrose metabolism in Enterococcus hirae ATCC 9790
Subsystem of AGORA 1.03 Enterococcus hirae ATCC 9790, a genome-scale metabolic model of Enterococcus hirae ATCC 9790. It holds 19 reactions and 19 genes.

- cellobiose + H2O => 2 D-glucose in the cytosol. 1,4-beta-D-Glucan glucohydrolase (EC 3.2.1.21, 3.2.1.74), encoded by g.27747.CDS.2352 or g.27747.CDS.1647 or g.27747.CDS.2754 or g.27747.CDS.1896 or g.27747.CDS.2632 or g.27747.CDS.1009 or g.27747.CDS.2274 or g.27747.CDS.729 or g.27747.CDS.2630 or g.27747.CDS.1511.
- H2O + alpha-Methyl-D-glucoside <=> D-glucose + methanol in the cytosol. beta-glucosidase (methyl-alpha-D-glucoside), encoded by g.27747.CDS.2352 or g.27747.CDS.1647 or g.27747.CDS.2754 or g.27747.CDS.1896 or g.27747.CDS.2632 or g.27747.CDS.2274 or g.27747.CDS.1009 or g.27747.CDS.729 or g.27747.CDS.2630 or g.27747.CDS.1511.
- H2O + beta-Methylglucoside <=> D-glucose + methanol in the cytosol. beta-glucosidase, encoded by g.27747.CDS.729 or g.27747.CDS.2274 or g.27747.CDS.1009 or g.27747.CDS.2630 or g.27747.CDS.1511 or g.27747.CDS.1647 or g.27747.CDS.2352 or g.27747.CDS.1896 or g.27747.CDS.2632 or g.27747.CDS.2754.
- Maltose + phosphate <=> beta D-Glucose 1-phosphate + D-glucose in the cytosol. Maltose phosphorylase, encoded by unknown gene and g.27747.CDS.356.
- phosphate + Trehalose <=> beta D-Glucose 1-phosphate + D-glucose in the cytosol. alpha,alpha-Trehalose:orthophosphate beta-D-glucosyltransferase, encoded by g.27747.CDS.356 and unknown gene.
- cellobiose + H2O <=> 2 beta D-glucose in the cytosol. 1,4-beta-D-Glucan glucohydrolase, reversible, encoded by g.27747.CDS.2630 or g.27747.CDS.1511 or g.27747.CDS.2274 or g.27747.CDS.729 or g.27747.CDS.1009 or g.27747.CDS.2632 or g.27747.CDS.1896 or g.27747.CDS.2754 or g.27747.CDS.1647 or g.27747.CDS.2352.
- Dextrin + 5 H2O => 6 D-glucose in the cytosol. Maltodextrin glucosidase (dextrin), encoded by g.27747.CDS.1780.
- H2O + Sucrose 6-phosphate => D-Fructose + D-Glucose 6-phosphate in the cytosol. beta-fructofuranosidase (EC 3.2.1.26), encoded by g.27747.CDS.2071.
- 3-Phospho-D-glyceroyl phosphate + D-Glucose 1-phosphate <=> 3-Phospho-D-glycerate + Alpha-D-Glucose 1,6-bisphosphate in the cytosol. 3 phospho D glyceroyl phosphate alpha D glucose 1 phosphate 6 phosphotransferase, encoded by g.27747.CDS.2211.
- H2O + Isomaltose, Brachiose => 2 D-glucose in the cytosol. Isomaltose 6-alpha-D-glucanohydrolase, encoded by g.27747.CDS.1780.
- H2O + Maltose 6-phosphate => D-Glucose 6-phosphate + D-glucose in the cytosol. maltose-6-phosphate hydrolase, no gene assigned.
- H2O + maltoheptaose => D-glucose + Maltohexaose in the cytosol. Maltodextrin glucosidase (maltoheptaose) (EC 3.2.1.20), encoded by g.27747.CDS.1780.
- H2O + Maltohexaose => D-glucose + maltopentaose in the cytosol. Maltodextrin glucosidase (maltohexaose) (EC 3.2.1.20), encoded by g.27747.CDS.1780.
- H2O + maltopentaose => D-glucose + Maltotetraose in the cytosol. Maltodextrin glucosidase (maltopentaose) (EC 3.2.1.20, 3.2.1.74), encoded by g.27747.CDS.1780.
- H2O + Maltotetraose => D-glucose + maltotriose in the cytosol. Maltodextrin glucosidase (maltotetraose), encoded by g.27747.CDS.1780.
- H2O + maltotriose => D-glucose + Maltose in the cytosol. Maltodextrin Glucosidase (Maltotriose) (EC 3.2.1.20), encoded by g.27747.CDS.1780.
- H2O + Maltose => 2 D-glucose in the cytosol. Alpha-Glucosidase (EC 3.2.1.20), encoded by g.27747.CDS.1780 or g.27747.CDS.2045 or (g.27747.CDS.1146 or g.27747.CDS.1456).
- Acetyl-CoA + Maltose <=> Acetyl-maltose + CoA in the cytosol. maltose O-acetyltransferase (EC 2.3.1.79), encoded by g.27747.CDS.25.
- H2O + alpha,alpha-Trehalose 6-phosphate => D-Glucose 6-phosphate + D-glucose in the cytosol. trehalose-6-phosphate hydrolase (EC 3.2.1.122, 3.2.1.93), encoded by g.27747.CDS.507.